Pathway: Pyruvate metabolism - Secondary endosymbiont of Heteropsylla cubana
KEGG pathway sehc00620
Organism: Secondary endosymbiont of Heteropsylla cubana (Prokaryotes > Bacteria > Enterobacteria > unclassified aphid symbionts)
The steps and any description are KEGG's general ones. This genome's genes are matched to them by orthology.
Class: Metabolism > Carbohydrate metabolism

Pyruvate oxidation, pyruvate => acetyl-CoA (module M00307, complete in this genome):
1. Pyruvate + Thiamin diphosphate => 2-(alpha-Hydroxyethyl)thiamine diphosphate. Pyruvate + Thiamin diphosphate <=> 2-(alpha-Hydroxyethyl)thiamine diphosphate + CO2 (R00014, EC 1.2.4.1). Catalysed by pyruvate dehydrogenase E1 component: A35E_00248.
2. 2-(alpha-Hydroxyethyl)thiamine diphosphate + Enzyme N6-(lipoyl)lysine <=> [Dihydrolipoyllysine-residue acetyltransferase] S-acetyldihydrolipoyllysine + Thiamin diphosphate (R03270, EC 1.2.4.1). Catalysed by pyruvate dehydrogenase E1 component: A35E_00248.
3. [Dihydrolipoyllysine-residue acetyltransferase] S-acetyldihydrolipoyllysine <=> Acetyl-CoA + Enzyme N6-(dihydrolipoyl)lysine. Acetyl-CoA + Enzyme N6-(dihydrolipoyl)lysine <=> CoA + [Dihydrolipoyllysine-residue acetyltransferase] S-acetyldihydrolipoyllysine (R02569, EC 2.3.1.12). Catalysed by pyruvate dehydrogenase E2 component (dihydrolipoyllysine-residue acetyltransferase): A35E_00247.
  Alternative to steps 1-3: Pyruvate => Acetyl-CoA. Pyruvate + CoA + NAD+ <=> Acetyl-CoA + CO2 + NADH + H+ (R00209, EC 1.2.1.104). Catalysed by pyruvate dehydrogenase E1 component: A35E_00248; dihydrolipoyl dehydrogenase: A35E_00246; pyruvate dehydrogenase E2 component (dihydrolipoyllysine-residue acetyltransferase): A35E_00247.
4. Enzyme N6-(dihydrolipoyl)lysine <=> Enzyme N6-(lipoyl)lysine. Enzyme N6-(dihydrolipoyl)lysine + NAD+ <=> Enzyme N6-(lipoyl)lysine + NADH + H+ (R07618, EC 1.8.1.4). Catalysed by dihydrolipoyl dehydrogenase: A35E_00246.

Phosphate acetyltransferase-acetate kinase pathway, acetyl-CoA => acetate (module M00579, complete in this genome):
1. Acetyl-CoA <=> Acetyl phosphate. Acetyl-CoA + Orthophosphate <=> CoA + Acetyl phosphate (R00230, EC 2.3.1.8). Catalysed by phosphate acetyltransferase: A35E_00437.
2. Acetyl phosphate <=> Acetate. ATP + Acetate <=> ADP + Acetyl phosphate (R00315, EC 2.7.2.1). Catalysed by acetate kinase: A35E_00436.

Further reactions:
  Phosphoenolpyruvate => Pyruvate. ATP + Pyruvate <=> ADP + Phosphoenolpyruvate (R00200, EC 2.7.1.40). Catalysed by pyruvate kinase: A35E_00257.
  Acetyl-CoA => Malonyl-CoA. ATP + Acetyl-CoA + HCO3- <=> ADP + Orthophosphate + Malonyl-CoA (R00742, EC 6.4.1.2). Catalysed by acetyl-CoA carboxylase, biotin carboxylase subunit: A35E_00039; acetyl-CoA carboxylase carboxyl transferase subunit alpha: A35E_00511; acetyl-CoA carboxylase carboxyl transferase subunit beta: A35E_00169; acetyl-CoA carboxylase biotin carboxyl carrier protein: A35E_00040.
  Phosphoenolpyruvate => Pyruvate. Nucleoside triphosphate + Pyruvate <=> NDP + Phosphoenolpyruvate (R02320, EC 2.7.1.40). Catalysed by pyruvate kinase: A35E_00257.
  (R)-S-Lactoylglutathione => (R)-Lactate. (R)-S-Lactoylglutathione + H2O <=> Glutathione + (R)-Lactate (R01736, EC 3.1.2.6). Catalysed by hydroxyacylglutathione hydrolase: A35E_00313, A35E_00156.

Modules complete in this genome:
  Phosphate acetyltransferase-acetate kinase pathway, acetyl-CoA => acetate (M00579)
  Pyruvate oxidation, pyruvate => acetyl-CoA (M00307)
